SRR9219852.asm1 (Gibbons-Lab/2021_microbiome_course_data), a genome-scale metabolic model of an organism or community that the file does not name: subsystems with one or two reactions
The model file names no subsystems; reactions are grouped by the subsystem or pathway that their identifiers have in BiGG, VMH, KEGG or MetaCyc, so a group may be only a fragment of its pathway.

Alternate Carbon
- H+ + L-Lactaldehyde + Nicotinamide adenine dinucleotide phosphate - reduced ⇌ 1,3-Propanediol + Nicotinamide adenine dinucleotide phosphate in the cytosol. 1,3-propanediol dehydrogenase, encoded by k141_77_113.
- D-Mannose ⇌ D-Glucose in the cytosol. Manose epimerase, encoded by k141_0_11.

Pantothenate and CoA biosynthesis
- 2-Dehydropantoate ⇌ 3-Methyl-2-oxobutanoate + Formaldehyde in the cytosol. 2-dehydropantoate formaldehyde-lyase (3-methyl-2-oxobutanoate-forming) (EC 2.1.2.11, 4.1.2.12), encoded by k141_82_307.
- Beta-Alanine + ATP + (R)-Pantoate → AMP + H+ + (R)-Pantothenate + Diphosphate in the cytosol. Pantoate---beta-alanine ligase (EC 6.3.2.1), encoded by k141_82_306.

Ubiquinone and other terpenoid-quinone biosynthesis
- 2-Oxoglutarate + H+ + Isochorismate ⇌ 2-Succinyl-6-hydroxy-2,4-cyclohexadiene-1-carboxylate + CO2 + Pyruvate in the cytosol. 2 succinyl 6 hydroxy 2 4 cyclohexadiene 1 carboxylate synthase (EC 2.2.1.9, 2.5.1.64, 4.1.1.71, 4.1.3.-, 4.2.99.20), encoded by k141_92_17.
- All-trans-Heptaprenyl diphosphate + Isopentenyl diphosphate → All-trans-Octaprenyl diphosphate + Diphosphate in the cytosol. R05611, encoded by k141_112_81.

Alanine, aspartate and glutamate metabolism
- 2-Oxoglutarate + Beta-Alanine ⇌ L-Glutamate + Malonate semialdehyde in the cytosol. 3-Aminopropanoate 2-oxoglutarate aminotransferase, encoded by k141_59_140 or k141_77_507.

Aromatic Compounds Degradation, B Ketoadipate pathway
- 3-Oxoadipate + Succinyl-CoA → 3-Oxoadipyl-CoA + Succinate in the cytosol. 3-oxoadipate CoA-transferase (EC 2.8.3.6), encoded by k141_103_30 and k141_103_31.

Benzoate degradation
- Coenzyme A + 3-Oxoadipyl-CoA → Acetyl-CoA + Succinyl-CoA in the cytosol. 3-oxoadipyl-CoA thiolase (EC 2.3.1.16, 2.3.1.174), encoded by k141_13_6 or k141_77_326.

Urea cycle and metabolism of amino groups
- 4-Aminobutanal + H2O + Nicotinamide adenine dinucleotide phosphate ⇌ 4-Aminobutanoate + 2 H+ + Nicotinamide adenine dinucleotide phosphate - reduced in the cytosol. 4-Aminobutyraldehyde:NAD+ oxidoreductase (EC 1.2.1.3), encoded by k141_70_96.

PHB byosynthesis
- Acetoacetyl-CoA + H+ + Nicotinamide adenine dinucleotide phosphate - reduced ⇌ (R)-3-Hydroxybutyryl-CoA + Nicotinamide adenine dinucleotide phosphate in the cytosol. Acetoacetyl CoA reductase (EC 1.1.1.36), encoded by k141_82_17.

Aminosugars metabolism
- N-Acetyl-D-glucosamine 6-phosphate ⇌ N-Acetyl-D-glucosamine 1-phosphate in the cytosol. Phosphoacetylglucosamine mutase (EC 5.4.2.3), encoded by k141_112_92.

Amino acid metabolism: Valine, Leucine and Isoleucine biosynthesis
- 2-(alpha-Hydroxyethyl)thiamine diphosphate + Pyruvate → (S)-2-Acetolactate + Thiamine diphosphate in the cytosol. Acetolactate synthase (step 2), encoded by k141_82_252 or k141_82_253 or k141_82_286.

Alternate Carbon, Butanediol Metabolism
- R Acetoin + Coenzyme A + Nicotinamide adenine dinucleotide → Acetaldehyde + Acetyl-CoA + H+ + Nicotinamide adenine dinucleotide - reduced in the cytosol. Acetoin dehydrogenase, encoded by k141_32_27 or k141_82_288.

Vitamins & Cofactor Biosynthesis
- Adenosyl cobinamide + H2O ⇌ Adenosyl-cobyric acid + 1-Aminopropan-2-ol in the cytosol. MNXR85327 (EC 3.5.1.90), no gene assigned.

Thiamine metabolism
- 5-amino-1-(5-phospho-D-ribosyl)imidazole + 2 H+ → 4-Amino-5-hydroxymethyl-2-methylpyrimidine + Glycolaldehyde + Phosphate in the cytosol. 4 amino 5 hydroxymethyl 2 methylpyrimidine synthetase, encoded by k141_85_13.
- L-Cysteine + 1-deoxy-D-xylulose + Oxidized ferredoxin + L-Tyrosine → 4-Hydroxy-benzyl alcohol + 4-Methyl-5-(2-hydroxyethyl)-thiazole + CO2 + Reduced ferredoxin + H2O + 2 H+ + Ammonium + Pyruvate in the cytosol. Thiazole synthesis from xylulose, encoded by k141_85_17.

Coenzymes and prosthetic groups
- 5-amino-1-(5-phospho-D-ribosyl)imidazole + H2O → 4-Amino-5-hydroxymethyl-2-methylpyrimidine + Glycolaldehyde + 0.5 O2 + Phosphate in the cytosol. 4 amino 5 hydroxymethyl 2 methylpyrimidine synthetase, encoded by k141_85_13.
- Dethiobiotin + 2 Sulfur → Biotin + Hydrogen sulfide in the cytosol. Biotin synthase (EC 2.8.1.6), encoded by k141_32_164.

IMP Biosynthesis
- 5-amino-1-(5-phospho-D-ribosyl)imidazole + CO2 ⇌ 5-amino-1-(5-phospho-D-ribosyl)imidazole-4-carboxylate + H+ in the cytosol. Phosphoribosylaminoimidazole carboxylase (EC 4.1.1.21), encoded by k141_116_23 or (k141_116_23 and k141_116_24).

Stickland Reaction
- (S)-3-Methyl-2-oxopentanoate + L-Glutamate ⇌ 2-Oxoglutarate + L-Isoleucine in the cytosol. Branched-chain-amino-acid transaminase, encoded by k141_33_27.
- 2-Oxoglutarate + D-Alanine ⇌ D-Glutamate + Pyruvate in the cytosol. D-alanine transaminase (EC 2.6.1.21), encoded by k141_33_27 or k141_92_98.

Ubiquinone Biosynthesis
- 2-Demethylmenaquinone 8 + S-Adenosyl-L-methionine + H+ → S-Adenosyl-L-homocysteine + Menaquinol 8 in the cytosol. S-adenosylmethione:2-demthylmenaquinone methyltransferase (menaquinone 8), encoded by k141_13_16.

beta-Alanine metabolism
- L-Carnosine + H2O → Beta-Alanine + L-Histidine in the cytosol. Nalpha-(beta-alanyl)-L-histidine hydrolase IR, encoded by k141_107_16.
- Beta-Alanine + Pyruvate ⇌ L-Alanine + Malonate semialdehyde in the cytosol. B alanine pyruvate aminotransferase (EC 2.6.1.18), encoded by k141_32_163.

Cofactor and Prosthetic Group Biosynthesis, Pantothenate and CoA Biosynthesis
- ATP + H+ + Pantetheine 4'-phosphate → Dephospho-CoA + Diphosphate in the cytosol. ATP:pantetheine-4'-phosphate adenylyltransferase (EC 2.7.7.3), encoded by k141_70_54.

Urea cycle/amino group metabolism
- L-Arginine + H2O → Ornithine + Urea in the cytosol. Arginase (EC 3.5.3.1), encoded by k141_77_211.

ARG transport
- L-Arginine [extracellular space] + Ornithine [cytosol] ⇌ L-Arginine [cytosol] + Ornithine [extracellular space]. Arginine/ornithine antiporter, encoded by k141_47_365.

Alternate Carbon and Nitrogen source, Ectoine Metabolism
- L-2,4-Diaminobutanoate + 2-Oxoglutarate + H+ ⇌ L-Aspartate 4-semialdehyde + L-Glutamate in the cytosol. DABA aminotransferase, encoded by k141_59_140.
- L-Aspartate 4-semialdehyde + H2O + Nicotinamide adenine dinucleotide phosphate → L-Aspartate + 2 H+ + Nicotinamide adenine dinucleotide phosphate - reduced in the cytosol. L aspartate semialdehyde dehydrogenase  NADP, encoded by k141_77_508.

ROS Detoxification
- 2 Hydrogen peroxide → 2 H2O + O2 in the cytosol. Catalase (EC 1.11.1.21, 1.11.1.6), encoded by k141_0_77 or k141_47_2 or k141_47_238.
- 2 H+ + 2 Superoxide anion → Hydrogen peroxide + O2 in the cytosol. Superoxide dismutase (EC 1.15.1.1), encoded by k141_0_39 or k141_47_313.

Glycerolipid Synthesis
- CDP-Diacylglycerol Hp specific + H2O → CMP + 2 H+ + Phosphatidic acid Hp specific in the cytosol. CDAPPA HP (EC 3.6.1.26), encoded by k141_0_49.
- CTP + H+ + Phosphatidic acid Hp specific ⇌ CDP-Diacylglycerol Hp specific + Diphosphate in the cytosol. DASYN HP (EC 2.7.7.41), encoded by k141_82_346.

Other Amino Acid Metabolism
- Choline + Nicotinamide adenine dinucleotide → Betaine aldehyde + H+ + Nicotinamide adenine dinucleotide - reduced in the cytosol. Choline dehydrogenase (EC 1.1.1.1), encoded by k141_20_24 or k141_59_74 or k141_70_95.
- H+ + Ammonium hydroxide ⇌ H2O + Ammonium in the cytosol. NH4OH dissociation, no gene assigned.

Carbon metabolism
- Carbon monoxide + 2 Oxidized ferredoxin + H2O ⇌ CO2 + 2 Reduced ferredoxin + 2 H+ in the cytosol. MNXR26399, encoded by k141_77_287 and k141_77_289.

Sulfite metabolism
- Hydrogen cyanide + Thiosulfate → H+ + Sulfite + Thiocyanate in the cytosol. Cyanide sulfurtransferase (EC 2.8.1.1), encoded by k141_18_114 or k141_47_213 or k141_77_501 or k141_92_259.
- Mercaptopyruvate + Sulfite → Pyruvate + Thiosulfate in the cytosol. 3-Mercaptopyruvate:Cyanide Sulfurtransferase, encoded by k141_47_213.

UTP/CTP de novo Synthesis
- (S)-Dihydroorotate + Menaquinone 6 → Menaquinol 6 + Orotate in the cytosol. DHORD3 (EC 1.3.3.1), encoded by k141_23_70.

Alternate Carbon, Ascorbate and Aldarate Metabolism
- 2,5-diketo-D-gluconate + H+ + Nicotinamide adenine dinucleotide phosphate - reduced → 2-Dehydro-D-gluconate + Nicotinamide adenine dinucleotide phosphate in the cytosol. 2 5 diketo D gluconate reductase, encoded by k141_12_32.

Methionine Salvage
- 2,3-diketo-5-methylthio-1-phosphopentane + H2O → 1,2-Dihydroxy-5-(methylthio)pent-1-en-3-one + Phosphate in the cytosol. Enolase-phosphatase E1 (EC 3.1.3.77), no gene assigned.

Methane metabolism
- Formate + Nicotinamide adenine dinucleotide → CO2 + Nicotinamide adenine dinucleotide - reduced in the cytosol. Formate dehydrogenase (EC 1.2.1.2), encoded by k141_20_23 or k141_47_382 or k141_53_57 or k141_71_86 or k141_92_221 or (k141_0_29 and k141_53_57) or (k141_0_24 and k141_0_25 and k141_0_26 and k141_0_27).

Photosynthesis
- 2 Reduced ferredoxin + H+ + Nicotinamide adenine dinucleotide phosphate ⇌ 2 Oxidized ferredoxin + Nicotinamide adenine dinucleotide phosphate - reduced in the cytosol. Ferredoxin---NADP+ reductase (EC 1.18.1.2), encoded by k141_32_25 or (k141_23_68 and k141_32_25).

Cholesterol metabolism
- Farnesyl diphosphate + Isopentenyl diphosphate → Geranylgeranyl diphosphate + Diphosphate in the cytosol. Farnesyltranstransferase (EC 2.5.1.29), encoded by k141_112_81 or k141_120_73 or k141_82_344.

Putative Transporters
- D-Glucarate [extracellular space] + H+ [extracellular space] → D-Glucarate [cytosol] + H+ [cytosol]. D-glucarate transport via proton symport, reversible, encoded by k141_77_379.
- 4-Aminobutanoate [cytosol] + L-Glutamate [extracellular space] ⇌ 4-Aminobutanoate [extracellular space] + L-Glutamate [cytosol]. 4-aminobutyrate/glutamate antiport, encoded by k141_17_2.

Glucan Metabolism
- Beta-1,3/1,4-glucan (Barley, n=4, Glc beta1->3,4 Glc) + 3 H2O → 4 D-Glucose in the cytosol. Glucan hydrolysis by beta-1,4- and beta-1,3 glucosidase, encoded by k141_103_119.
- Beta-1,3/1,4-glucan (Barley, n=6, Glc beta1->3,4 Glc) + 5 H2O → 6 D-Glucose in the cytosol. Glucan hydrolysis by beta-1,4- and beta-1,3 glucosidase, encoded by k141_103_119.

Calvin cycle/Pentose phosphate pathway
- (R)-S-Lactoylglutathione ⇌ Reduced glutathione + Methylglyoxal in the cytosol. Glyoxalase I; Ni-dependent (EC 4.4.1.5), encoded by k141_47_318.

Hydrogen production
- H+ + Nicotinamide adenine dinucleotide phosphate - reduced ⇌ Hydrogen + Nicotinamide adenine dinucleotide phosphate in the cytosol. Bidirectional [NiFe] Hydrogenase (EC 1.12.1.3, 1.12.1.5), encoded by k141_23_43 and k141_92_33.

Phenylacetyl-CoA pathway
- (3S)-3-Hydroxyadipyl-CoA → Hydrogen + 3-Oxoadipyl-CoA in the cytosol. 3-hydroxyadipyl-CoA dehydrogenase, encoded by k141_77_235.

Teichoic acid biosynthesis
- All trans Hexaprenyl diphosphate + Isopentenyl diphosphate → All-trans-Heptaprenyl diphosphate + Diphosphate in the cytosol. Trans-hexaprenyltranstransferase (EC 2.5.1.-), encoded by k141_112_81.

Tyrosine metabolism
- 2-Hydroxyhepta-2-4-dienedioate ⇌ 2-Oxohept-3-ene-1,7-dioate in the cytosol. 2-hydroxyhepta-2,4-diene-1,7-dioate isomerase, encoded by k141_82_125.
- 2-Oxohept-3-ene-1,7-dioate + H2O → 2,4-Dihydroxyhept-2-enedioate in the cytosol. 2-oxo-hept-3-ene-1,7-dioate hydratase (EC 4.2.1.-), encoded by k141_82_121.

Transport of unknown mechanism
- Isobutanol [cytosol] → Isobutanol [extracellular space]. IBTOLt, no gene assigned.
- Phosphate [cytosol] → Phosphate [extracellular space]. Inorganic phosphate exchange, diffusion, encoded by k141_77_134.

Citrate cycle (TCA cycle)
- Isocitrate + Nicotinamide adenine dinucleotide ⇌ 2-Oxoglutarate + CO2 + Nicotinamide adenine dinucleotide - reduced in the cytosol. Isocitrate dehydrogenase (NAD) (EC 1.1.1.286, 1.1.1.41), encoded by k141_110_110.

Fatty acid elongation
- Acetyl-CoA + 20 H+ + 7 Malonyl CoA + 14 Nicotinamide adenine dinucleotide phosphate - reduced → 7 CO2 + 8 Coenzyme A + 6 H2O + Hexadecanoate (n-C16:0) + 14 Nicotinamide adenine dinucleotide phosphate in the cytosol. B-ketoacyl synthetase (palmitate, n-C16:0) (EC 2.3.1.41, 2.3.1.85), encoded by (k141_110_65 and k141_110_69) or (k141_110_66 and k141_110_67 and k141_110_69 and k141_59_126) or (k141_110_65 and k141_110_66 and k141_110_67 and k141_110_69 and k141_47_351 and k141_82_351).

Laminarine Metabolism
- H2O + Laminaribiose → 2 D-Glucose in the cytosol. Laminaribiase, encoded by k141_103_119.

Cofactor and Prosthetic Group Biosynthesis, Terpenoid backbone biosynthesis
- 2-C-methyl-D-erythritol 4-phosphate + CTP + H+ → 4-(cytidine 5'-diphospho)-2-C-methyl-D-erythritol + Diphosphate in the cytosol. 2-C-methyl-D-erythritol 4-phosphate cytidylyltransferase, encoded by k141_77_423.

Cysteine and methionine metabolism
- L-Methionine ⇌ D-Methionine in the cytosol. METRR, encoded by k141_80_3.

Inositol phosphate metabolism
- D-Glucose 6-phosphate → 1D-myo-Inositol 1-phosphate in the cytosol. Myo Inositol 1 phosphate synthase (EC 5.5.1.4), encoded by k141_92_109.

1 2 Propanediol Catabolism
- Coenzyme A + Nicotinamide adenine dinucleotide + Propanal → H+ + Nicotinamide adenine dinucleotide - reduced + Propanoyl-CoA in the cytosol. Methylmalonate-semialdehyde dehydrogenase (propanol) (EC 1.2.1.87), encoded by k141_66_17 or k141_92_188.

Inositol Metabolism
- Coenzyme A + Malonate semialdehyde + Nicotinamide adenine dinucleotide → Acetyl-CoA + CO2 + Nicotinamide adenine dinucleotide - reduced in the cytosol. Methylmalonate-semialdehyde dehydrogenase (malonic semialdehyde) (EC 1.2.1.18, 1.2.1.27), encoded by k141_92_188.

Mannitol Metabolism
- D-Mannitol + Nicotinamide adenine dinucleotide → D-Fructose + H+ + Nicotinamide adenine dinucleotide - reduced in the cytosol. Mannitol dehydrogenase (fructose) (EC 1.1.1.11, 1.1.1.67), encoded by k141_82_130.
- D-Mannitol + Nicotinamide adenine dinucleotide ⇌ H+ + D-Mannose + Nicotinamide adenine dinucleotide - reduced in the cytosol. Mannitol dehydrogenase (EC 1.1.1.255), encoded by k141_82_130.

Cofactor biosynthesis: Folate biosynthesis
- 2 H+ + 5,10-Methylenetetrahydrofolate + Nicotinamide adenine dinucleotide phosphate - reduced → 5-Methyltetrahydrofolate + Nicotinamide adenine dinucleotide phosphate in the cytosol. 5, 10 methylenetetrahydrofolate reductase NADPH (EC 1.5.1.20), encoded by k141_71_152.

Nitrite metabolism
- Reduced ferredoxin + 2 H+ + Nitrate → Oxidized ferredoxin + H2O + Nitrite in the cytosol. NAR_syn_2, encoded by k141_47_382.
- Nitrate + Reduced thioredoxin → H2O + Nitrite + Oxidized thioredoxin in the cytosol. NTRARz, encoded by k141_98_43.

Other
- H+ + Ammonia ⇌ Ammonium in the cytosol. Ammomnium proton dissociation, spontaneous (no gene).

NO3 transport
- Nitrate [extracellular space] ⇌ Nitrate [cytosol]. Nitrate transport, extracellular, encoded by k141_82_119.

Biomass and maintenance functions
- ATP + H2O → ADP + H+ + Phosphate in the cytosol. Nucleoside-triphosphatase (ATP) (EC 3.6.1.15, 3.6.1.3, 3.6.1.5, 3.6.1.8, 3.6.3.1, 3.6.3.10, 3.6.3.11, 3.6.3.12, 3.6.3.14, 3.6.3.15, 3.6.3.16, 3.6.3.17, 3.6.3.18, 3.6.3.19, 3.6.3.2, 3.6.3.20, 3.6.3.21, 3.6.3.22, 3.6.3.23, 3.6.3.24, 3.6.3.25, 3.6.3.26, 3.6.3.27, 3.6.3.28, 3.6.3.29, 3.6.3.3, 3.6.3.30, 3.6.3.31, 3.6.3.32, 3.6.3.33, 3.6.3.34, 3.6.3.35, 3.6.3.36, 3.6.3.37, 3.6.3.38, 3.6.3.39, 3.6.3.4, 3.6.3.40, 3.6.3.41, 3.6.3.42, 3.6.3.43, 3.6.3.44, 3.6.3.46, 3.6.3.47, 3.6.3.48, 3.6.3.49, 3.6.3.5, 3.6.3.50, 3.6.3.51, 3.6.3.52, 3.6.3.53, 3.6.3.54, 3.6.3.6, 3.6.3.7, 3.6.3.8, 3.6.3.9, 3.6.4.1, 3.6.4.10, 3.6.4.11, 3.6.4.12, 3.6.4.13, 3.6.4.2, 3.6.4.3, 3.6.4.4, 3.6.4.5, 3.6.4.6, 3.6.4.7, 3.6.4.8, 3.6.4.9), encoded by k141_71_2 or k141_98_1.
- ATP + H2O → ADP + H+ + Phosphate in the cytosol. ATP maintenance requirement (EC 3.6.1.15, 3.6.1.3, 3.6.1.5), no gene assigned.

Tryptophan metabolism
- 2 Oxoadipate + Coenzyme A + Nicotinamide adenine dinucleotide → CO2 + Glutaryl-CoA mitochondria + Nicotinamide adenine dinucleotide - reduced in the cytosol. ODH2E, encoded by k141_32_56.
- 2-Oxoglutarate + L-Tryptophan ⇌ L-Glutamate + Indolepyruvate in the cytosol. Tryptophan transaminase (EC 2.6.1.27), encoded by k141_71_112 or k141_82_103 or k141_92_115 or k141_92_40.

D-Arginine and D-ornithine metabolism
- Ornithine → D-Ornithine in the cytosol. ORNR, encoded by k141_80_3.

Porphyrin and chlorophyll metabolism
- Dihydrosirohydrochlorin + Nicotinamide adenine dinucleotide phosphate → H+ + Nicotinamide adenine dinucleotide phosphate - reduced + Sirohydrochlorin in the cytosol. PC2DHG, encoded by k141_18_165.

Gluconeogenesis
- H+ + Lipoamide + Pyruvate → S-Acetyldihydrolipoamide + CO2 in the cytosol. Pyruvate dehydrogenase (lipoamide) (EC 1.2.4.1), encoded by k141_82_286 or (k141_32_57 and k141_82_286) or (k141_20_30 and k141_32_57 and k141_82_286).
- S-Acetyldihydrolipoamide + Coenzyme A ⇌ Acetyl-CoA + Dihydrolipoamide in the cytosol. Pyruvate dehydrogenase (dihydrolipoamide) reversible (EC 2.3.1.12, 2.3.1.168), encoded by k141_32_57 or k141_82_287.

Phenylalanine metabolism
- H2O + O2 + Phenethylamine → Hydrogen peroxide + Ammonium + Phenylacetaldehyde in the cytosol. Phenethylamine oxidase (EC 1.4.3.21, 1.4.3.22, 1.4.3.4, 1.4.3.6), no gene assigned.
- Flavin adenine dinucleotide oxidized + H2O + D-phenylalanine + 2 H+ → Flavin adenine dinucleotide reduced + Ammonium + Phenylpyruvate in the cytosol. D Amino acid dehydrogenase  phe D, encoded by k141_59_17.

Aromatic Compounds Degradation, Phenylacetyl CoA Catabolom
- H2O + Phenethylamine + Pyrroloquinoline-quinone → Ammonium + Phenylacetaldehyde + Reduced pyrroloquinoline-quinone in the periplasm. Phenethylamine pqq  oxidoreductase  deaminating, no gene assigned.

Pyruvate metabolism/TCA Reactions
- Bicarbonate + Phosphoenolpyruvate → Oxaloacetate + Phosphate in the cytosol. Phosphoenolpyruvate carboxylase, encoded by k141_0_90.

Glyoxylate Biosynthesis
- L 1 Pyrroline 3 hydroxy 5 carboxylate + H2O + H+ ⇌ L 4 Hydroxyglutamate semialdehyde in the cytosol. PHCHGS, no gene assigned.

Aromatic Compounds Degradation, Homogentisate pathway
- O2 + L-Phenylalanine + Tetrahydromonapterin → Dihydromonapterin + H2O + L-Tyrosine in the cytosol. L Phenylalanine tetrahydrobiopterinoxygen oxidoreductase  Tetrahydromonapterin, no gene assigned.

Phosphonate and phosphate metabolism
- H2O + Nicotinamide adenine dinucleotide + Phosphonate ⇌ 3 H+ + Nicotinamide adenine dinucleotide - reduced + Phosphate in the cytosol. PHNO, encoded by k141_71_64 or k141_71_65.

CoA Biosynthesis
- D-4'-Phosphopantothenate + ATP + L-Cysteine → N-((R)-4-Phosphopantothenoyl)-L-cysteine + AMP + H+ + Diphosphate in the cytosol. 4'-Phosphopantothenate:L-cysteine ligase (EC 6.3.2.5), encoded by k141_70_49.

Amino acid metabolism: Proline and Arginine metabolism
- 2-Oxoglutarate + O2 + L-Proline → Trans 4 Hydroxy L proline + CO2 + Succinate in the cytosol. Prolyl 4-hydroxylase (EC 1.14.11.2), no gene assigned.

Translation
- Alpha-D-Ribose 5-phosphate + Uracil → H2O + Pseudouridine 5 phosphate in the cytosol. Pseudouridylate synthase, encoded by k141_110_60 or k141_73_54.

Vitamin B6 metabolism
- O2 + Pyridoxine → Hydrogen peroxide + Pyridoxal in the cytosol. Pyridoxine oxidase (EC 1.1.3.12, 1.4.3.5), encoded by k141_20_24.
- H+ + Nicotinamide adenine dinucleotide phosphate - reduced + Pyridoxal → Nicotinamide adenine dinucleotide phosphate + Pyridoxine in the cytosol. Pyridoxine:NADP+ 4-oxidoreductase (EC 1.1.1.65), encoded by k141_120_75 or k141_47_200.

Raffinose Metabolism
- H2O + Raffinose → D-Fructose + Melibiose in the cytosol. Raffinose hydrolyzing enzyme (EC 3.2.1.26), encoded by k141_92_99.

superoxide radicals degradation
- 2 H+ + 2 Superoxide anion → Hydrogen peroxide + O2 in the periplasm. Superoxide dismutase (EC 1.15.1.1), encoded by k141_47_323.

FUM transport
- Fumarate [extracellular space] + Succinate [cytosol] ⇌ Fumarate [cytosol] + Succinate [extracellular space]. Succinate:fumarate antiporter, encoded by k141_71_25.

Sulfur Cysteine and methionine metabolism
- 6 Reduced ferredoxin + 8 H+ + Sulfite → 6 Oxidized ferredoxin + 3 H2O + Hydrogen sulfide in the cytosol. Ferredoxin-sulfite reductase (EC 1.8.7.1), encoded by k141_77_406.

Aminosugar metabolism
- H2O + UDP-N-acetyl-D-glucosamine ⇌ N-Acetyl-D-mannosamine + H+ + UDP in the cytosol. UDP-N-acetyl-D-glucosamine 2-epimerase (Hydrolysis) (EC 3.2.1.183, 5.1.3.14, 5.1.3.7), encoded by k141_33_10 or k141_33_12.
- UDP-N-acetyl-D-glucosamine ⇌ UDP-N-acetyl-D-galactosamine in the cytosol. UDP-N-acetylglucosamine 4-epimerase (EC 5.1.3.2, 5.1.3.7), encoded by k141_32_92 or k141_33_10.

UREA CYCLE
- H2O + 2 H+ + Urea → CO2 + 2 Ammonium in the cytosol. Urease (EC 3.5.1.5), encoded by k141_77_444.